One subsystem of iYLI647 (erik40021/Modeling_iGEM), a genome-scale metabolic model of an organism or community that the file does not name: 3 reactions.

1. D arabinose 1 dehydrogenase NAD, EC 1.1.1.116, 1.1.1.117
   NAD+ + D_Arabinose => H + Nicotinamide adenine dinucleotide reduced + D Arabinono 1 4 lactone  (cytoplasm)

2. D arabinose 1 dehydrogenase NADP, EC 1.1.1.117
   NADP+ + D_Arabinose => H + Nicotinamide adenine dinucleotide phosphate reduced + D Arabinono 1 4 lactone  (cytoplasm)

3. arabinose reductase, EC 1.1.1.2, 1.1.1.21
   H + Nicotinamide adenine dinucleotide phosphate reduced + L_Arabinose => NADP+ + L_Arabinitol  (cytoplasm)

Subsystem: Arabinose Metabolism